2702.495 (emmamglass/bacterialvaginosis_interactions): Methane metabolism
Organism: Gardnerella vaginalis
3 reactions and 3 genes.
The model file names no subsystems; reactions are grouped by the subsystem or pathway that their identifiers have in BiGG, VMH, KEGG or MetaCyc, so a group may be only a fragment of its pathway.
The model names genes by KEGG entries, such as emt:CPZ25_004365. These are probably homologs, not this organism's own genes.

- H4MPT + L-Serine <=> 5,10-Methylenetetrahydromethanopterin + H2O + Glycine in the cytosol. 5,10-methylenetetrahydromethanopterin:glycine hydroxymethyltransferase (EC 2.1.2.-, 2.1.2.1), encoded by emt:CPZ25_004365.
- CO2 + 3 H+ + Reducedferredoxin <=> CO + H2O + Oxidizedferredoxin in the cytosol. carbon-monoxide,water:ferredoxin oxidoreductase (EC 1.2.7.4), encoded by cthm:CFE_0172.
- Glycerone-phosphate + Glyceraldehyde3-phosphate <=> D-fructose-1,6-bisphosphate in the cytosol. Fructose-Bisphosphate Aldolase, Putative (EC 4.1.2.13), encoded by gva:HMPREF0424_0114.

Genes: emt:CPZ25_004365, cthm:CFE_0172, gva:HMPREF0424_0114